Pentose phosphate pathway in Enterococcus faecium EnGen0305
Subsystem of AGORA2 Enterococcus faecium EnGen0305, a genome-scale metabolic model of Enterococcus faecium EnGen0305, version 2.01. It holds 28 reactions and 48 genes.

1. 5-dehydro-D-gluconate reductase, EC 1.1.1.69
   5-Dehydro-D-gluconate + H+ + NADPH <=> D-gluconate + NADP+  (cytosol)
   Genes: WP_002294167.1
   MetaNetX MNXR7181

2. gluconokinase, EC 2.7.1.12
   ATP + D-gluconate => 6-Phospho-D-gluconate + ADP + H+  (cytosol)
   Genes: UK3_RS13520 or UK3_RS13520
   Rhea 19436; KEGG R01737; MetaNetX MNXR100390

3. Phosphogluconate Dehydrogenase, EC 1.1.1.351, 1.1.1.44
   6-Phospho-D-gluconate + NADP+ => CO2 + NADPH + D-ribulose 5-phosphate(2-)  (cytosol)
   Genes: 1158641.3.2179_18.peg or 1158641.3.496_18.peg
   Rhea 10119; KEGG R01528; MetaNetX MNXR100389

4. Ribulose 5-Phosphate 3-Epimerase, EC 5.1.3.1
   D-ribulose 5-phosphate(2-) <=> D-xylulose 5-phosphate(2-)  (cytosol)
   Genes: (UK3_RS12910 or WP_002287380.1) or (rfbC [WP_002286442.1] or UK3_RS14210)
   KEGG R01529; MetaNetX MNXR104083

5. D-xylulose-5-phosphate:thiamin diphosphate glycolaldehydetransferase
   H+ + Thiamine diphosphate + D-xylulose 5-phosphate(2-) <=> alpha,beta-Dihydroxyethyl-ThDP + Glyceraldehyde 3-phosphate  (cytosol)
   Genes: WP_002297466.1

6. 2-Deoxy-D-ribose-5-phosphate acetaldehyde-lyase, EC 4.1.2.4
   2-deoxy-D-ribose 5-phosphate(2-) <=> Acetaldehyde + Glyceraldehyde 3-phosphate  (cytosol)
   Genes: UK3_RS04785
   MetaNetX MNXR50871

7. 2-dehydro-3-deoxy-D-gluconate-6-phosphate, EC 4.1.2.14
   2-Dehydro-3-deoxy-D-gluconate 6-phosphate <=> Glyceraldehyde 3-phosphate + Pyruvate  (cytosol)
   Genes: 1158641.3.148_1.peg
   MetaNetX MNXR55318

8. Transaldolase, EC 2.2.1.2
   Glyceraldehyde 3-phosphate + Sedoheptulose 7-phosphate <=> D-Erythrose 4-phosphate + D-Fructose 6-phosphate  (cytosol)
   Genes: 1158641.3.485_41.peg
   KEGG R01827; MetaNetX MNXR104715

9. Sedoheptulose 1,7-bisphosphate D-glyceraldehyde-3-phosphate-lyase, EC 4.1.2.13
   Sedoheptulose 1,7-bisphosphate <=> Dihydroxyacetone phosphate + D-Erythrose 4-phosphate  (cytosol)
   Genes: UK3_RS14775 or UK3_RS12185
   MetaNetX MNXR2186

10. Transketolase, EC 2.2.1.1
   D-Erythrose 4-phosphate + D-xylulose 5-phosphate(2-) <=> D-Fructose 6-phosphate + Glyceraldehyde 3-phosphate  (cytosol)
   Genes: 1158641.3.697_42.peg
   KEGG R01830; MetaNetX MNXR104869

11. Transketolase, EC 2.2.1.1
   alpha-D-Ribose 5-phosphate + D-xylulose 5-phosphate(2-) <=> Glyceraldehyde 3-phosphate + Sedoheptulose 7-phosphate  (cytosol)
   Genes: 1158641.3.697_42.peg
   MetaNetX MNXR104868

12. ATPSedoheptulose 7-phosphate 1-phosphotransferase, EC 2.7.1.11
   ATP + Sedoheptulose 7-phosphate => ADP + H+ + Sedoheptulose 1,7-bisphosphate  (cytosol)
   Genes: (pfkA [WP_002304759.1] or UK3_RS13780) or (E6A31_RS02690 [WP_002293834.1] or UK3_RS03820 or UK3_RS10915 or UK3_RS11715)
   MetaNetX MNXR4174

13. D-Xylulose 5-phosphate D-glyceraldehyde-3-phosphate-lyase, EC 4.1.2.22
   phosphate + D-xylulose 5-phosphate(2-) => Acetyl phosphate + Glyceraldehyde 3-phosphate + H2O  (cytosol)
   Genes: UK3_RS08365 or WP_002297397.1
   MetaNetX MNXR79509

14. Ribose-5-Phosphate Isomerase, EC 5.3.1.6
   alpha-D-Ribose 5-phosphate <=> D-ribulose 5-phosphate(2-)  (cytosol)
   Genes: 1158641.3.329_39.peg
   MetaNetX MNXR104084

15. Deoxyribokinase, EC 2.7.1.15
   ATP + 2-deoxy-D-ribose => 2-deoxy-D-ribose 5-phosphate(2-) + ADP + H+  (cytosol)
   Genes: rbsK [WP_002286294.1] or UK3_RS11775
   Rhea 30874; KEGG R02750; MetaNetX MNXR97781

16. 2-Deoxy-D-Ribose 1-Phosphate 1, 5-Phosphomutase Ec:5.4.2.7
   2-Deoxy-D-ribose 1-phosphate <=> 2-deoxy-D-ribose 5-phosphate(2-)  (cytosol)
   Genes: UK3_RS04755 or deoB [WP_002289199.1]
   MetaNetX MNXR4396

17. beta-D-Glucose-6-phosphateNADP+ 1-oxoreductase, EC 1.1.1.49
   beta-D-glucose 6-phosphate + NADP+ <=> 6-phospho-D-glucono-1,5-lactone + H+ + NADPH  (cytosol)
   Genes: 1158641.3.2298_46.peg
   MetaNetX MNXR2456

18. 6-Phosphogluconolactonase, EC 3.1.1.31
   6-phospho-D-glucono-1,5-lactone + H2O => 6-Phospho-D-gluconate + H+  (cytosol)
   Genes: 1158641.3.2569_32.peg
   Rhea 12559; KEGG R02035; MetaNetX MNXR102539

19. glucose 6-phosphate dehydrogenase
   D-Glucose 6-phosphate + NADP+ => 6-phospho-D-glucono-1,5-lactone + H+ + NADPH  (cytosol)
   Genes: 1158641.3.2298_46.peg

20. beta-D-Glucose:NAD+ 1-oxoreductase, EC 1.1.1.47
   beta D-glucose + NAD+ <=> Gluconolactone + H+ + NADH  (cytosol)
   Genes: 1158641.3.1072_16.peg or 1158641.3.514_16.peg
   MetaNetX MNXR14840

21. beta-D-Glucose:NADP+ 1-oxoreductase, EC 1.1.1.47
   beta D-glucose + NADP+ <=> Gluconolactone + H+ + NADPH  (cytosol)
   Genes: 1158641.3.1072_16.peg or 1158641.3.514_16.peg
   MetaNetX MNXR6068

22. ATP:Sedoheptulose 1-Phosphotransferase, EC 2.7.1.3
   Sedoheptulose + ATP <=> Sedoheptulose 1-phosphate + ADP + H+  (cytosol)
   Genes: UK3_RS04805
   KEGG R03819

23. Phosphopentomutase, EC 5.4.2.-, 5.4.2.2, 5.4.2.7
   alpha-D-Ribose 1-phosphate <=> alpha-D-Ribose 5-phosphate  (cytosol)
   Genes: (deoB [WP_002289199.1] or UK3_RS04755) or (UK3_RS10865 or pgmB [WP_002286375.1] or UK3_RS13535 or WP_002318024.1 or UK3_RS04840 or UK3_RS11950 or UK3_RS14870)
   MetaNetX MNXR103115

24. Phosphoribosylpyrophosphate Synthetase, EC 2.7.6.1
   ATP + alpha-D-Ribose 5-phosphate <=> AMP + H+ + 5-Phospho-alpha-D-ribose 1-diphosphate  (cytosol)
   Genes: UK3_RS12990 or E6A31_RS12625 [WP_002287347.1] or UK3_RS11320 or E6A31_RS02350 [WP_002286741.1]
   MetaNetX MNXR103215

25. Ribokinase, EC 2.7.1.15
   ATP + D-ribose => ADP + H+ + alpha-D-Ribose 5-phosphate  (cytosol)
   Genes: rbsK [WP_002286294.1] or UK3_RS11775
   MetaNetX MNXR103431

26. D-Ribulokinase, EC 2.7.1.47
   ATP + D-ribulose => ADP + H+ + D-ribulose 5-phosphate(2-)  (cytosol)
   Genes: UK3_RS15660

27. L-ribulokinase (L-ribulose), EC 2.7.1.16
   ATP + L-Ribulose => ADP + H+ + L-Ribulose 5-phosphate  (cytosol)
   Genes: UK3_RS15660
   MetaNetX MNXR5448

28. Xylulokinase, EC 2.7.1.17
   ATP + D-xylulose => ADP + H+ + D-xylulose 5-phosphate(2-)  (cytosol)
   Genes: WP_002301008.1 or UK3_RS13385 or UK3_RS13240
   KEGG R01639; MetaNetX MNXR105255

Genes: WP_002294167.1, rbsK, UK3_RS11775, UK3_RS04785, 1158641.3.148_1.peg, UK3_RS14775, UK3_RS12185, 1158641.3.2298_46.peg, 1158641.3.2179_18.peg, 1158641.3.496_18.peg, UK3_RS13520, 1158641.3.1072_16.peg, 1158641.3.514_16.peg, UK3_RS04805, pfkA, UK3_RS13780, E6A31_RS02690, UK3_RS03820, UK3_RS10915, UK3_RS11715, 1158641.3.2569_32.peg, deoB, UK3_RS04755, UK3_RS10865, pgmB, UK3_RS13535, WP_002318024.1, UK3_RS04840, UK3_RS11950, UK3_RS14870, UK3_RS12990, E6A31_RS12625, UK3_RS11320, E6A31_RS02350, UK3_RS15660, UK3_RS12910, WP_002287380.1, rfbC, UK3_RS14210, 1158641.3.329_39.peg, 1158641.3.485_41.peg, WP_002297466.1, 1158641.3.697_42.peg, UK3_RS08365, WP_002297397.1, WP_002301008.1, UK3_RS13385, UK3_RS13240